CP012831 (sDiegoMart/coralme): Alternate Carbon and Nitrogen source, Nucleotide Metabolism
Organism: an organism or community that the file does not name
4 reactions and 4 genes.
The model file names no subsystems; reactions are grouped by the subsystem or pathway that their identifiers have in BiGG, VMH, KEGG or MetaCyc, so a group may be only a fragment of its pathway.

reaction | equation | compartment | EC | gene rule | PMID
URO_c: Urate oxidase | H2O + O2 + Urate -> Hydrogen peroxide + H+ + 5-Hydroxyisourate | cytosol | 1.7.3.3 | G_PA14_34050 [AO356_24345] | -
HIUH_c: Hydroxyisourate hydrolase | H2O + 5-Hydroxyisourate <-> 5-Hydroxy-2-oxo-4-ureido-2,5-dihydro-1H-imidazole-5-carboxylate | cytosol | 3.5.2.17 | G_PA14_44820 [AO356_19465] | -
OHCUDC2: 2 oxo 4 hydroxy 4 carboxy 5 ureidoimidazoline decarboxylase  alltn R producing | H+ + 5-Hydroxy-2-oxo-4-ureido-2,5-dihydro-1H-imidazole-5-carboxylate -> CO2 + Allantoin | cytosol | - | G_PA_s0001 [PA_s0001] | -
5HPUDICDC_c: 5-Hydroxy-2-oxo-4-ureido-2,5-dihydro-1H-imidazole-5-carboxylate decarboxylase, spontaneous | H+ + 5-Hydroxy-2-oxo-4-ureido-2,5-dihydro-1H-imidazole-5-carboxylate -> CO2 + Allantoin | cytosol | - | G_PA14_44840 [AO356_19455] | -

Genes: G_PA14_34050, G_PA14_44820, G_PA_s0001, G_PA14_44840